Unassigned in Blautia torques ERR2230088
Subsystem of AGORA2 Blautia torques ERR2230088, a genome-scale metabolic model of Blautia torques ERR2230088, version 2.01. It holds 4 reactions and 4 genes.

1. Oxaloacetate Decarboxylase, EC 1.1.1.38, 1.1.1.40, 4.1.1.-, 4.1.1.3
   H+ + Oxaloacetate → CO2 + Pyruvate  (cytosol)
   Genes: ERR2230088.contigs.RAST.CDS.1086 or ERR2230088.contigs.RAST.CDS.1087

2. ATP:(R)-Glycerate 3-Phosphotransferase Ec:2.7.1.31
   ATP + D-glycerate → 3-Phospho-D-glycerate + ADP + H+  (cytosol)
   Genes: ERR2230088.contigs.RAST.CDS.767

3. Isocitrate:NADP+ Oxidoreductase (Decarboxylating) Ec:1.1.1.42
   Isocitrate + NADP+ ⇌ oxalatosuccinate(3-) + H+ + NADPH  (cytosol)
   Genes: ERR2230088.contigs.RAST.CDS.267

4. Oxalosuccinate:NADP+ Oxidoreductase (Decarboxylating) Ec:1.1.1.42
   oxalatosuccinate(3-) + H+ → 2-Oxoglutarate + CO2  (cytosol)
   Genes: ERR2230088.contigs.RAST.CDS.267